Nitrogen cycle - Streptomyces noursei NK660
KEGG pathway salu01310
Organism: Streptomyces noursei NK660 (Prokaryotes > Bacteria > Actinomycetota > Streptomyces)
Genes are placed on KEGG's reference pathway by orthology. The organism may not use every step.
Class: Pathway map

[Dissimilatory nitrate reduction, nitrate => ammonia (module M00530, complete in this genome)]
1. Nitrate => Nitrite. Nitrite + Acceptor + H2O <=> Nitrate + Reduced acceptor (R00798, EC 1.7.99.-). Catalysed by assimilatory nitrate reductase electron transfer subunit: DC74_3019; nitrate reductase / nitrite oxidoreductase, alpha subunit: DC74_7958; nitrate reductase / nitrite oxidoreductase, beta subunit: DC74_7957; assimilatory nitrate reductase catalytic subunit: DC74_2998; nitrate reductase gamma subunit: DC74_7955. Alternatively: Nitrate + Hydroquinone <=> Nitrite + Quinone + H2O (R09497, EC 1.7.5.1). Catalysed by nitrate reductase / nitrite oxidoreductase, alpha subunit: DC74_7958; nitrate reductase / nitrite oxidoreductase, beta subunit: DC74_7957; nitrate reductase gamma subunit: DC74_7955.
2. Nitrite => Ammonia. Ammonia + 3 NAD+ + 2 H2O <=> Nitrite + 3 NADH + 3 H+ (R00787, EC 1.7.1.15). Catalysed by nitrite reductase (NADH) large subunit: DC74_3020; nitrite reductase (NADH) small subunit: DC74_3021.

[Modules complete in this genome]
- Dissimilatory nitrate reduction, nitrate => ammonia (M00530)
